A KEGG organism pathway
Organism: Chlamydia pecorum E58 (Prokaryotes > Bacteria > Chlamydiota > Chlamydia)
The steps and any description are KEGG's general ones. This genome's genes are matched to them by orthology.

Reaction sequence 1
1. Pyruvate + Thiamin diphosphate => 2-(alpha-Hydroxyethyl)thiamine diphosphate. Pyruvate + Thiamin diphosphate <=> 2-(alpha-Hydroxyethyl)thiamine diphosphate + CO2 (R00014, EC 1.2.4.1). Catalysed by pyruvate dehydrogenase E1 component subunit alpha: pdhA (G5S_0832); pyruvate dehydrogenase E1 component subunit beta: G5S_0831.
2. 2-(alpha-Hydroxyethyl)thiamine diphosphate + Enzyme N6-(lipoyl)lysine <=> [Dihydrolipoyllysine-residue acetyltransferase] S-acetyldihydrolipoyllysine + Thiamin diphosphate (R03270, EC 1.2.4.1). Catalysed by pyruvate dehydrogenase E1 component subunit alpha: pdhA; pyruvate dehydrogenase E1 component subunit beta: G5S_0831.
3. [Dihydrolipoyllysine-residue acetyltransferase] S-acetyldihydrolipoyllysine => Acetyl-CoA + Enzyme N6-(dihydrolipoyl)lysine. Acetyl-CoA + Enzyme N6-(dihydrolipoyl)lysine <=> CoA + [Dihydrolipoyllysine-residue acetyltransferase] S-acetyldihydrolipoyllysine (R02569, EC 2.3.1.12). Catalysed by pyruvate dehydrogenase E2 component (dihydrolipoyllysine-residue acetyltransferase): G5S_0830.
  Alternative to steps 1-3: Pyruvate => Acetyl-CoA. Pyruvate + CoA + NAD+ <=> Acetyl-CoA + CO2 + NADH + H+ (R00209, EC 1.2.1.104). Catalysed by pyruvate dehydrogenase E1 component subunit alpha: pdhA; pyruvate dehydrogenase E1 component subunit beta: G5S_0831; dihydrolipoyl dehydrogenase: lpdA (G5S_0209); pyruvate dehydrogenase E2 component (dihydrolipoyllysine-residue acetyltransferase): G5S_0830.
4. Enzyme N6-(dihydrolipoyl)lysine <=> Enzyme N6-(lipoyl)lysine. Enzyme N6-(dihydrolipoyl)lysine + NAD+ <=> Enzyme N6-(lipoyl)lysine + NADH + H+ (R07618, EC 1.8.1.4). Catalysed by dihydrolipoyl dehydrogenase: lpdA.

Reaction sequence 2 (genes listed for only part of it)
1. Octanoyl-[acp] => [Lipoyl-carrier protein E2]-N6-octanoyl-L-lysine. Reaction R12427. No gene is listed for this step.
2. [Lipoyl-carrier protein E2]-N6-octanoyl-L-lysine => Enzyme N6-(dihydrolipoyl)lysine. [Lipoyl-carrier protein E2]-N6-octanoyl-L-lysine + [Fe-S] cluster scaffold protein carrying a [4Fe-4S]2+ cluster + 2 S-Adenosyl-L-methionine + 2 Reduced [2Fe-2S] ferredoxin + 8 H+ <=> Enzyme N6-(dihydrolipoyl)lysine + [Fe-S] cluster scaffold protein + 2 Hydrogen sulfide + 4 Fe2+ + 2 L-Methionine + 2 5'-Deoxyadenosine + 2 Oxidized [2Fe-2S] ferredoxin (R12423, EC 2.8.1.8). Catalysed by lipoyl synthase: lipA (G5S_0210).
3. From the substrate of step 1: Octanoyl-[acp] => [Glycine cleavage system H]-N6-octanoyl-L-lysine. Reaction R12428. No gene is listed for this step.
4. [Glycine cleavage system H]-N6-octanoyl-L-lysine => Dihydrolipoylprotein. [Glycine cleavage system H]-N6-octanoyl-L-lysine + [Fe-S] cluster scaffold protein carrying a [4Fe-4S]2+ cluster + 2 S-Adenosyl-L-methionine + 2 Reduced [2Fe-2S] ferredoxin + 8 H+ <=> Dihydrolipoylprotein + [Fe-S] cluster scaffold protein + 2 Hydrogen sulfide + 4 Fe2+ + 2 L-Methionine + 2 5'-Deoxyadenosine + 2 Oxidized [2Fe-2S] ferredoxin (R12424, EC 2.8.1.8). Catalysed by lipoyl synthase: lipA.

Further reactions
  Dihydrolipoylprotein <=> Lipoylprotein. Dihydrolipoylprotein + NAD+ <=> Lipoylprotein + NADH + H+ (R03815, EC 1.8.1.4). Catalysed by dihydrolipoyl dehydrogenase: lpdA.
  2-Oxoglutarate + Thiamin diphosphate => 3-Carboxy-1-hydroxypropyl-ThPP. 2-Oxoglutarate + Thiamin diphosphate <=> 3-Carboxy-1-hydroxypropyl-ThPP + CO2 (R00621, EC 1.2.4.2). Catalysed by 2-oxoglutarate dehydrogenase E1 component: sucA (G5S_0761).
  3-Carboxy-1-hydroxypropyl-ThPP + Enzyme N6-(lipoyl)lysine <=> [Dihydrolipoyllysine-residue succinyltransferase] S-succinyldihydrolipoyllysine + Thiamin diphosphate (R03316, EC 1.2.4.2). Catalysed by 2-oxoglutarate dehydrogenase E1 component: sucA.
  Links Thiamin diphosphate + 3-Methyl-2-oxobutanoic acid and 2-Methyl-1-hydroxypropyl-ThPP. 3-Methyl-2-oxobutanoic acid + Thiamin diphosphate <=> 2-Methyl-1-hydroxypropyl-ThPP + CO2 (R07599, EC 1.2.4.4). Catalysed by 2-oxoisovalerate dehydrogenase E1 component: G5S_0669.
  Links 2-Methyl-1-hydroxypropyl-ThPP + Enzyme N6-(lipoyl)lysine and Thiamin diphosphate + [Dihydrolipoyllysine-residue (2-methylpropanoyl)transferase] S-(2-methylpropanoyl)dihydrolipoyllysine. 2-Methyl-1-hydroxypropyl-ThPP + Enzyme N6-(lipoyl)lysine <=> [Dihydrolipoyllysine-residue (2-methylpropanoyl)transferase] S-(2-methylpropanoyl)dihydrolipoyllysine + Thiamin diphosphate (R07600, EC 1.2.4.4). Catalysed by 2-oxoisovalerate dehydrogenase E1 component: G5S_0669.
  Links Thiamin diphosphate + 4-Methyl-2-oxopentanoate and 3-Methyl-1-hydroxybutyl-ThPP. 4-Methyl-2-oxopentanoate + Thiamin diphosphate <=> 3-Methyl-1-hydroxybutyl-ThPP + CO2 (R07601, EC 1.2.4.4). Catalysed by 2-oxoisovalerate dehydrogenase E1 component: G5S_0669.
  Links 3-Methyl-1-hydroxybutyl-ThPP + Enzyme N6-(lipoyl)lysine and Thiamin diphosphate + [Dihydrolipoyllysine-residue (2-methylpropanoyl)transferase] S-(3-methylbutanoyl)dihydrolipoyllysine. 3-Methyl-1-hydroxybutyl-ThPP + Enzyme N6-(lipoyl)lysine <=> [Dihydrolipoyllysine-residue (2-methylpropanoyl)transferase] S-(3-methylbutanoyl)dihydrolipoyllysine + Thiamin diphosphate (R07602, EC 1.2.4.4). Catalysed by 2-oxoisovalerate dehydrogenase E1 component: G5S_0669.
  Links Thiamin diphosphate + (S)-3-Methyl-2-oxopentanoic acid and 2-Methyl-1-hydroxybutyl-ThPP. (S)-3-Methyl-2-oxopentanoic acid + Thiamin diphosphate <=> 2-Methyl-1-hydroxybutyl-ThPP + CO2 (R07603, EC 1.2.4.4). Catalysed by 2-oxoisovalerate dehydrogenase E1 component: G5S_0669.
  Links 2-Methyl-1-hydroxybutyl-ThPP + Enzyme N6-(lipoyl)lysine and Thiamin diphosphate + [Dihydrolipoyllysine-residue (2-methylpropanoyl)transferase] S-(2-methylbutanoyl)dihydrolipoyllysine. 2-Methyl-1-hydroxybutyl-ThPP + Enzyme N6-(lipoyl)lysine <=> [Dihydrolipoyllysine-residue (2-methylpropanoyl)transferase] S-(2-methylbutanoyl)dihydrolipoyllysine + Thiamin diphosphate (R07604, EC 1.2.4.4). Catalysed by 2-oxoisovalerate dehydrogenase E1 component: G5S_0669.
  [Dihydrolipoyllysine-residue succinyltransferase] S-glutaryldihydrolipoyllysine => Enzyme N6-(dihydrolipoyl)lysine + Glutaryl-CoA. Glutaryl-CoA + Enzyme N6-(dihydrolipoyl)lysine <=> CoA + [Dihydrolipoyllysine-residue succinyltransferase] S-glutaryldihydrolipoyllysine (R02571, EC 2.3.1.61). Catalysed by 2-oxoglutarate dehydrogenase E2 component (dihydrolipoamide succinyltransferase): sucB (G5S_0762), G5S_0542.
  [Dihydrolipoyllysine-residue succinyltransferase] S-succinyldihydrolipoyllysine => Succinyl-CoA + Enzyme N6-(dihydrolipoyl)lysine. Succinyl-CoA + Enzyme N6-(dihydrolipoyl)lysine <=> CoA + [Dihydrolipoyllysine-residue succinyltransferase] S-succinyldihydrolipoyllysine (R02570, EC 2.3.1.61). Catalysed by 2-oxoglutarate dehydrogenase E2 component (dihydrolipoamide succinyltransferase): sucB, G5S_0542.
  (R)-Lipoate => Lipoyl-AMP. ATP + (R)-Lipoate <=> Diphosphate + Lipoyl-AMP (R07770, EC 6.3.1.20). Catalysed by lipoate---protein ligase: G5S_0430, lplA (G5S_0695).
  Octanoic acid => [Lipoyl-carrier protein E2]-N6-octanoyl-L-lysine. ATP + Octanoic acid + Lipoyl-carrier protein E2 <=> [Lipoyl-carrier protein E2]-N6-octanoyl-L-lysine + AMP + Diphosphate (R12429, EC 6.3.1.20). Catalysed by lipoate---protein ligase: G5S_0430, lplA.
  (R)-Lipoate => Lipoylprotein. ATP + (R)-Lipoate + Glycine cleavage system H <=> Lipoylprotein + AMP + Diphosphate (R12433, EC 6.3.1.20). Catalysed by lipoate---protein ligase: G5S_0430, lplA.
  Dihydrolipoate => Dihydrolipoyl-AMP. ATP + Dihydrolipoate <=> Dihydrolipoyl-AMP + Diphosphate (R12434). Catalysed by lipoate---protein ligase: G5S_0430, lplA.
  (R)-Lipoate => Enzyme N6-(lipoyl)lysine. ATP + (R)-Lipoate + Lipoyl-carrier protein E2 <=> Enzyme N6-(lipoyl)lysine + AMP + Diphosphate (R12449, EC 6.3.1.20). Catalysed by lipoate---protein ligase: G5S_0430, lplA.

Other genes on the map
  G5S_0698: glycine cleavage system H protein [K02437]

This pathway is Lipoic acid metabolism - Chlamydia pecorum E58.
KEGG pathway cpm00785
Class: Metabolism > Metabolism of cofactors and vitamins

Modules complete in this genome
  Pyruvate oxidation, pyruvate => acetyl-CoA (M00307)
